Lactobacillus sp. HMSC068B07 (Tjmoutinho/Lactobacillus): Exchange and demand reactions
Organism: Lactobacillus sp. HMSC068B07
106 reactions.

Boundary reactions, extracellular, both ways: H+; L-methionine R-oxide; Pb; Glycine; L-alanylglycine; ala-L-Thr-L; ala-L-glu-L; Salicin; Cd2+; GLUM; D-Fructose; Glycerol-3-phosphate; H2O; Cu2+; D-Mannitol; Cys-Gly; GLCN; NH3; hexanesulfonate; Fe2+; Maltose; Glycerol; Gly-Met; Phosphate; L-Methionine; Choline sulfate; Zn2+; Choline; ala-L-asp-L; Sucrose; Melibiose; ethanesulfonate; Dulcose; Taurine; Gly-Phe; D-Serine; L-Serine; Xylose; D-Methionine; N-Acetyl-D-glucosamine; Butyro-betaine; Gly-Cys; Ursin; LACT; XAN; Gly-Gln; Riboflavin; Amylotriose; Sorbitol; D-Alanine; Mg; D-Mannose; Thyminose; Isethionate; butanesulfonate; L-Lysine; BET; Gly-Tyr; fe3; Na+; Mn2+; Co2+; ARSENOBETAINE; L-Methionine S-oxide; Hg2+; Ala-Leu; L-Cysteate; gly-asp-L; D-Glucose; MOPS; TRHL; D-Ribose; crotonobetaine; Sulfoacetate; gly-pro-L; Maltohexaose; Gly-Leu; O2; gly-glu-L; methanesulfonate; Ala-Gln; Uracil; L-Glutamine; met-L-ala-L; gly-asn-L; K+; Ala-His; Thiamin; CELB; L-Inositol; CO2; L-Isoleucine; L-Tryptophan; Heme; Cl-; Ca2+; L-Arginine; Folate; PAN; Spermidine; Nicotinamide ribonucleotide; Sulfate; ocdca; L-Valine; Menaquinone 7.

Boundary reactions, cytosol, both ways: Biomass.